One subsystem of AGORA2 Clostridium perfringens SM101, a genome-scale metabolic model of Clostridium perfringens SM101, version 2.01: 3 reactions and 6 genes.

reaction | equation | compartment | EC | gene rule | PMID
2-iminoacetate synthase | S-Adenosyl-L-methionine + NADPH + L-tyrosine <-> 5-Deoxyadenosine + H+ + Iminoglycine + L-methionine + NADP+ + p-Cresol | cytosol | - | 289380.15.1545.peg | -
5 carboxy 2 oxohept 3 enedioate decarboxylation | 5-Carboxy-2-oxohept-3-enedioate + H+ -> 2-Hydroxyhepta-2-4-dienedioate + CO2 | cytosol | 4.1.1.68 | CPR_RS04875 | -
Tyrosine Transaminase | 2-Oxoglutarate + L-tyrosine <-> 3-(4-hydroxyphenyl)pyruvate + L-glutamate | cytosol | 2.6.1.1, 2.6.1.5, 2.6.1.57, 2.6.1.9 | 289380.15.1620_21.peg or 289380.15.1900_21.peg or 289380.15.330_21.peg or 289380.15.675_21.peg | -

Subsystem: Tyrosine metabolism